De Novo Triacylglycerol Biosynthesis TG(15:0/20:2(11Z,14Z)/18:1(11Z)) (SMP0032652, PW033552)

Organism: Homo sapiens
Category: Metabolite Pathway / Metabolic

Summary
A triglyceride (TG, triacylglycerol, TAG, or triacylglyceride) is an ester derived from glycerol and three fatty acids. Triglycerides are the main constituents of body fat in humans and other animals, as well as vegetable fat. They are also present in the blood to enable the bidirectional transference of adipose fat and blood glucose from the liver, and are a major component of human skin oils. (Wikipedia) De novo biosynthesis of triglycerides is also known as the phosphatidic acid pathway, and it is mainly associated with the liver and adipose tissue. All membrane-localized enzymes are coloured dark green in the image. First, dihydroxyacetone phosphate (or glycerone phosphate) from glycolysis is used by the cytosolic enzyme glycerol-3-phosphate dehydrogenase [NAD(+)] to synthesize sn-glycerol 3-phosphate. Second, the mitochondrial outer membrane enzyme glycerol-3-phosphate acyltransferase esterifies an acyl-group to the sn-1 position of sn-glycerol 3-phosphate to form 1-acyl-sn-glycerol 3-phosphate (lysophosphatidic acid or LPA). The next three steps are localized to the endoplasmic reticulum membrane. The enzyme 1-acyl-sn-glycerol-3-phosphate acyltransferase converts LPA into phosphatidic acid (1,2-diacyl-sn-glycerol 3-phosphate) by esterifying an acyl-group to the sn-2 position of the glycerol backbone. Next, magnesium-dependent phosphatidate phosphatase catalyzes the conversion of phosphatidic acid into diacylglycerol. Last, the enzyme diacylglycerol O-acyltransferase synthesizes triacylglycerol from diacylglycerol and a fatty acyl-CoA.

Reactions
1. NADH + Dihydroxyacetone phosphate + Hydrogen Ion => NAD + Glycerol 3-phosphate; enzyme: Glycerol-3-phosphate dehydrogenase [NAD(+)], cytoplasmic (GPD1)
2. Pentadecanoyl-CoA + Glycerol 3-phosphate => Coenzyme A + LPA(15:0/0:0); enzyme: Glycerol-3-phosphate acyltransferase 1, mitochondrial (GPAM)
3. LPA(15:0/0:0) + Eicosadienoyl-CoA => Coenzyme A + PA(15:0/20:2(11Z,14Z)); enzyme: 1-acyl-sn-glycerol-3-phosphate acyltransferase alpha (AGPAT1)
4. Water + PA(15:0/20:2(11Z,14Z)) => DG(15:0/20:2(11Z,14Z)/0:0) + Phosphate; enzyme: Phosphatidate phosphatase LPIN1 (LPIN1)
5. DG(15:0/20:2(11Z,14Z)/0:0) + cis-Vaccenoyl-CoA => Coenzyme A + TG(15:0/20:2(11Z,14Z)/18:1(11Z)); enzyme: Diacylglycerol O-acyltransferase 1 (DGAT1)

Linked pathways
Glycolysis via Dihydroxyacetone phosphate

Proteins
Glycerol-3-phosphate acyltransferase 1, mitochondrial (GPAM, Q9HCL2); Glycerol-3-phosphate dehydrogenase [NAD(+)], cytoplasmic (GPD1, P21695); 1-acyl-sn-glycerol-3-phosphate acyltransferase alpha (AGPAT1, Q99943); Diacylglycerol O-acyltransferase 1 (DGAT1, O75907); Phosphatidate phosphatase LPIN1 (LPIN1, Q14693)

Metabolites
Coenzyme A; DG(15:0/20:2(11Z,14Z)/0:0); Dihydroxyacetone phosphate; Eicosadienoyl-CoA; Glycerol 3-phosphate; Hydrogen Ion; LPA(15:0/0:0); NAD; NADH; PA(15:0/20:2(11Z,14Z)); Pentadecanoyl-CoA; Phosphate; TG(15:0/20:2(11Z,14Z)/18:1(11Z)); Water; cis-Vaccenoyl-CoA

References
PMID 18238778, PMID 21873652, PMID 16214399, PMID 8944226, PMID 24549054, PMID 7772607, PMID 14702039, PMID 17974005